Organism: Escherichia coli (strain 55989 / EAEC)
Category: Metabolite Pathway / Metabolic
Propagated by homology from SMP0641470

Description
Phospholipids are membrane components in E. coli. The major phospholipids of E. coli are phosphatidylethanolamine, phosphatidylglycerol, and cardiolipin. All phospholipids contain sn-glycerol-3-phosphate esterified with fatty acids at the sn-1 and sn-2 positions. The reaction starts from a glycerone phosphate (dihydroxyacetone phosphate) produced in glycolysis. The glycerone phosphate is transformed into an sn-glycerol 3-phosphate (glycerol 3 phosphate) by NADPH-driven glycerol-3-phosphate dehydrogenase. sn-Glycerol 3-phosphate is transformed to a 1-acyl-sn-glycerol 3-phosphate (lysophosphatidic acid). This can be achieved by an sn-glycerol-3-phosphate acyltransferase that interacts either with a long-chain acyl-CoA or with an acyl-[acp]. The 1-acyl-sn-glycerol 3-phosphate is transformed into a 1,2-diacyl-sn-glycerol 3-phosphate (phosphatidic acid) through a 1-acylglycerol-3-phosphate O-acyltransferase. This compound is then converted into a CPD-diacylglycerol through a CTP phosphatidate cytididyltransferase. CPD-diacylglycerol can be transformed either into an L-1-phosphatidylserine or an L-1-phosphatidylglycerol-phosphate through a phosphatidylserine synthase or a phosphatidylglycerophosphate synthase, respectively. The L-1-phosphatidylserine transforms into L-1-phosphatidylethanolamine through a phosphatidylserine decarboxylase. On the other hand, L-1-phosphatidylglycerol-phosphate gets transformed into an L-1-phosphatidyl-glycerol through a phosphatidylglycerophosphatase. These 2 products combine to produce a cardiolipin and an ethanolamine. The L-1 phosphatidyl-glycerol can also interact with cardiolipin synthase resulting in a glycerol and a cardiolipin.

References
PMID 19165319

Pathway: Cardiolipin Biosynthesis CL(16:1(9Z)/16:1(9Z)/14:0/18:1(9Z)) (SMP0670331)